2702.178 (emmamglass/bacterialvaginosis_interactions): Amino sugar and nucleotide sugar metabolism
Organism: Gardnerella vaginalis
11 reactions and 11 genes.
The model file names no subsystems; reactions are grouped by the subsystem or pathway that their identifiers have in BiGG, VMH, KEGG or MetaCyc, so a group may be only a fragment of its pathway.
Gene identifiers with a prefix, such as gvg:HMPREF0421_20175, appear to be sequence matches in KEGG and can belong to other species.

reaction | equation | compartment | EC | gene rule | PMID
N-Acetyl-D-glucosamine 6-phosphate 2-epimerase | N-Acetyl-D-glucosamine 6-phosphate <-> N-Acetylmannosamine 6-phosphate | cytosol | 5.1.3.9 | gvg:HMPREF0421_20175 | -
chitobiose N-acetylglucosaminohydrolase | Chitobiose + H2O <-> 2 N-Acetyl-beta-D-glucosamine | cytosol | 3.2.1.52 | vig:BKP57_05100 or acto:C3V41_11165 or gdj:Gdia_1396 or acel:acsn021_26320 | -
UDP-N-acetylmuramate:NADP+ oxidoreductase | UDP-MurNAc + NADP <-> NADPH + H+ + UDP-N-acetylglucosamine enolpyruvate | cytosol | 1.1.1.158, 1.3.1.98 | gvh:HMPREF9231_0227 | -
UDP-N-acetylmuramate:NADP+ oxidoreductase | UDP-MurNAc + NAD <-> NADH + H+ + UDP-N-acetylglucosamine enolpyruvate | cytosol | 1.1.1.158, 1.3.1.98 | gvh:HMPREF9231_0227 | -
N-Acetyl-D-glucosamine-6-phosphate amidohydrolase | H2O + N-Acetyl-D-glucosamine 6-phosphate <-> Acetate + D-Glucosamine phosphate | cytosol | 3.5.1.25 | gvg:HMPREF0421_20182 | -
Phosphoglucosamine Mutase | D-Glucosamine phosphate <-> D-Glucosamine1-phosphate | cytosol | 5.4.2.10 | gvg:HMPREF0421_20430 | -
Glucosamine-1-Phosphate N-Acetyltransferase | D-Glucosamine1-phosphate + Acetyl-CoA -> CoA + H+ + N-Acetyl-D-glucosamine1-phosphate | cytosol | 2.3.1.157 | gvh:HMPREF9231_0599 | -
Udp-N-Acetylglucosamine Diphosphorylase | N-Acetyl-D-glucosamine1-phosphate + UTP <-> PPi + UDP-N-acetylglucosamine | cytosol | 2.7.7.23 | gvh:HMPREF9231_0599 | -
Phosphoenolpyruvate:Udp-N-Acetyl-D-Glucosamine 1-Carboxyvinyl-Transferase | UDP-N-acetylglucosamine + Phosphoenolpyruvate -> UDP-N-acetylglucosamine enolpyruvate + Phosphate | cytosol | 2.5.1.7 | gvh:HMPREF9231_1225 | -
UDP-N-acetyl-D-glucosamine 2-epimerase | UDP-N-acetylglucosamine <-> UDP-N-acetyl-D-mannosamine | cytosol | 5.1.3.14 | - | -
D-Glucosamine-6-Phosphate Aminohydrolase (Ketol Isomerizing) | H2O + D-Glucosamine phosphate <-> NH3 + 6-O-phosphonato-beta-D-fructofuranose | cytosol | 3.5.99.6 | gvh:HMPREF9231_0060 | -